One subsystem of Lactobacillus johnsonii strain 117q (Tjmoutinho/Lactobacillus), a genome-scale metabolic model of Lactobacillus johnsonii: 13 reactions and 14 genes.
The model file names no subsystems; reactions are grouped by the subsystem or pathway that their identifiers have in BiGG, VMH, KEGG or MetaCyc, so a group may be only a fragment of its pathway.

1. ATP:D-ribose 5-phosphotransferase, EC 2.7.1.15
   ATP + D-Ribose <-> ADP + H+ + ribose-5-phosphate  (cytosol)
   Genes: 33959_._331_._peg_._1593

2. ATP:D-ribose-5-phosphate diphosphotransferase, EC 2.7.6.1
   ATP + ribose-5-phosphate <-> AMP + H+ + PRPP  (cytosol)
   Genes: 33959_._331_._peg_._1235 or 33959_._331_._peg_._1701

3. Sedoheptulose-7-phosphate:D-glyceraldehyde-3-phosphate glycolaldehyde transferase, EC 2.2.1.1
   Glyceraldehyde3-phosphate + Sedoheptulose7-phosphate <-> ribose-5-phosphate + D-Xylulose5-phosphate  (cytosol)
   Genes: 33959_._331_._peg_._651

4. D-Ribose 1,5-phosphomutase, EC 5.4.2.2, 5.4.2.7
   Ribose 1-phosphate <-> ribose-5-phosphate  (cytosol)
   Genes: 33959_._331_._peg_._1230

5. D-Ribulose-5-phosphate 3-epimerase, EC 5.1.3.1
   D-Ribulose5-phosphate <-> D-Xylulose5-phosphate  (cytosol)
   Genes: 33959_._331_._peg_._1499 or 33959_._331_._peg_._1074

6. D-Xylulose 5-phosphate D-glyceraldehyde-3-phosphate-lyase (adding phosphate; acetyl-phosphate-forming), EC 4.1.2.22, 4.1.2.9
   Phosphate + D-Xylulose5-phosphate -> H2O + Glyceraldehyde3-phosphate + Acetylphosphate  (cytosol)
   Genes: 33959_._331_._peg_._1584

7. ATP:2-dehydro-3-deoxy-D-gluconate 6-phosphotransferase, EC 2.7.1.178, 2.7.1.45
   ATP + 2-keto-3-deoxygluconate <-> ADP + H+ + 2-Keto-3-deoxy-6-phosphogluconate  (cytosol)
   Genes: 33959_._331_._peg_._1272

8. ATP:(R)-glycerate 2-phosphotransferase, EC 2.7.1.-, 2.7.1.165, 2.7.1.31
   ATP + Glycerate <-> ADP + H+ + 2-Phospho-D-glycerate  (cytosol)
   Genes: 33959_._331_._peg_._1528

9. Deoxyribokinase, EC 2.7.1.15
   ADP + H+ + deoxyribose-5-phosphate <-> ATP + Thyminose  (cytosol)
   Genes: 33959_._331_._peg_._1593

10. ATP:D-Gluconate 6-phosphotransferase, EC 2.7.1.12
   ATP + GLCN <-> ADP + H+ + 6-Phospho-D-gluconate  (cytosol)
   Genes: 33959_._331_._peg_._246 or 33959_._331_._peg_._246

11. 6-Phospho-D-gluconate:NADP+ 2-oxidoreductase (decarboxylating), EC 1.1.1.351, 1.1.1.44
   NADP + 6-Phospho-D-gluconate -> NADPH + CO2 + D-Ribulose5-phosphate  (cytosol)
   Genes: 33959_._331_._peg_._1833

12. beta-D-Glucose-6-phosphate:NADP+ 1-oxoreductase, EC 1.1.1.49
   NADP + beta-D-Glucose 6-phosphate <-> NADPH + H+ + 6-phospho-D-glucono-1-5-lactone  (cytosol)
   Genes: 33959_._331_._peg_._374

13. 6-Phospho-D-glucono-1,5-lactone lactonohydrolase, EC 3.1.1.31
   H2O + 6-phospho-D-glucono-1-5-lactone -> H+ + 6-Phospho-D-gluconate  (cytosol)
   Genes: 33959_._331_._peg_._564

Subsystem: Pentose phosphate pathway